Plant polysaccharide degradation in Escherichia coli KTE154
Subsystem of AGORA2 Escherichia coli KTE154, a genome-scale metabolic model of Escherichia coli KTE154, version 2.01. It holds 6 reactions and 5 genes.

1. UDP-apiose:apigenin 7-O-beta-D-glucoside 2-O-beta-D-apiofuranosyltransferase
   Apigenin 7-O-beta-D-glucoside + UDP-apiose ⇌ Apigenin 7-O-[beta-D-apiosyl-(1->2)-beta-D-glucoside] + H+ + UDP  (cytosol)
   Genes: A317_RS15515

2. ATP:L-arabinose 1-phosphotransferase
   L-arabinose + ATP ⇌ ADP + beta-L-Arabinose 1-phosphate  (cytosol)
   Genes: WP_000144073.1 or A317_RS10180

3. a-galactosidase (melibiose), EC 3.2.1.22
   H2O + Melibiose → D-Galactose + D-glucose  (cytosol)
   Genes: A317_RS11445

4. a-galactosidase (stachyose), EC 3.2.1.22
   H2O + Stachyose ⇌ D-Galactose + Raffinose  (cytosol)
   Genes: A317_RS11445

5. Raffinose galactohydrolase, EC 3.2.1.22
   H2O + Raffinose → D-Galactose + Sucrose  (cytosol)
   Genes: A317_RS11445

6. sucrose hydrolyzing enzyme, EC 3.2.1.26
   H2O + Sucrose → D-Fructose + D-glucose  (cytosol)
   Genes: A317_RS17045